One subsystem of Path2Models BMID000000140694, a genome-scale metabolic model of Gemmatimonas aurantiaca (strain T-27 / DSM 14586 / JCM 11422 / NBRC 100505): 11 reactions and 20 genes.
The model assigns no subsystems; reactions are grouped by the KEGG pathway of their KEGG reaction, so a group may be only a fragment of its pathway. Arrows are two-way because the pipeline did not curate directions.

1. L-Glutamate:ammonia ligase (ADP-forming), EC 6.3.1.2
   H(+) + L-glutamine zwitterion + ADP + phosphate <=> NH4(+) + ATP + L-glutamate  (intracellular)
   Genes: GAU_0202 or GAU_0244 or MetaCyc_GI3W_203_MONOMER or MetaCyc_GI3W_245_MONOMER

2. L-Glutamate:NADP+ oxidoreductase (transaminating), EC 1.4.1.13
   H(+) + 2-oxoglutarate + L-glutamine zwitterion + NADPH <=> NADP(+) + 2 L-glutamate  (intracellular)
   Genes: GAU_3081 or GAU_0770 or GAU_1594 or GAU_0557 or MetaCyc_GI3W_2431_MONOMER or MetaCyc_GI3W_3134_MONOMER

3. L-glutamate:NAD+ oxidoreductase (transaminating), EC 1.4.1.14
   H(+) + NADH(2-) + 2-oxoglutarate + L-glutamine zwitterion <=> NAD(+) + 2 L-glutamate  (intracellular)
   Genes: GAU_3081 or GAU_0770 or GAU_1594 or GAU_0557

4. L-glutamate:NAD+ oxidoreductase (deaminating), EC 1.4.1.2, 1.4.1.3, 1.4.1.4
   H2O + NAD(+) + L-glutamate <=> H(+) + NADH(2-) + NH4(+) + 2-oxoglutarate  (intracellular)
   Genes: GAU_1594 or GAU_0770 or GAU_3081

5. L-Glutamate:NADP+ oxidoreductase (deaminating), EC 1.4.1.13, 1.4.1.2, 1.4.1.3, 1.4.1.4
   H2O + NADP(+) + L-glutamate <=> H(+) + NH4(+) + 2-oxoglutarate + NADPH  (intracellular)
   Genes: GAU_1594 or GAU_0770 or GAU_3081 or MetaCyc_GI3W_2431_MONOMER or MetaCyc_GI3W_3134_MONOMER or MetaCyc_GI3W_1622_MONOMER

6. nitric-oxide:ferricytochrome-c oxidoreductase, EC 1.7.2.1
   H2O + nitric oxide + ferricytochrome c <=> H(+) + nitrite + ferrocytochrome c  (intracellular)
   Genes: GAU_2766

7. nitrogen:ferricytochrome-c oxidoreductase (N2O-forming), EC 1.7.2.4
   H2O + 2 ferricytochrome c + dinitrogen <=> 2 H(+) + 2 ferrocytochrome c + dinitrogen oxide  (intracellular)
   Genes: GAU_1385

8. ethylnitronate:oxygen 2-oxidoreductase (nitrite-forming), EC 1.13.12.16
   H(+) + nitrite + H2O + flavin mononucleotide + acetaldehyde <=> FMNH2 + nitroethane + dioxygen  (intracellular)
   Genes: GAU_1376 or GAU_3350

9. nitric-oxide:oxidized azurin oxidoreductase, EC 1.7.2.1
   H2O + nitric oxide + an oxidized azurin <=> H(+) + nitrite + a reduced azurin  (intracellular)
   Genes: GAU_2766

10. nitrite:acceptor oxidoreductase, EC 1.7.99.4
   nitrite + H2O + an oxidized electron acceptor <=> nitrate + AH2  (intracellular)
   Genes: MetaCyc_GI3W_2436_MONOMER

11. carbonate hydro-lyase (carbon-dioxide-forming), EC 1.6.5.4, 4.2.1.1
   H(+) + bicarbonate <=> CO(2) + H2O  (intracellular)
   Genes: GAU_1029 or GAU_2345 or MetaCyc_GI3W_1041_MONOMER or MetaCyc_GI3W_2395_MONOMER

Subsystem: Nitrogen metabolism